Fructose and mannose metabolism in Ligilactobacillus salivarius
Subsystem of Lactobacillus salivarius strain CCuG45735 (Tjmoutinho/Lactobacillus), a genome-scale metabolic model of Ligilactobacillus salivarius. It holds 10 reactions and 13 genes.
The model file names no subsystems; reactions are grouped by the subsystem or pathway that their identifiers have in BiGG, VMH, KEGG or MetaCyc, so a group may be only a fragment of its pathway.

1. D-sorbitol-6-phosphate:NAD 2-oxidoreductase, EC 1.1.1.140
   NAD + Sorbitol 6-phosphate <=> NADH + H+ + D-fructose-6-phosphate  (cytosol)
   Genes: 1624__SBML_DOT?SBML_DOT__peg_._1850 or 1624__SBML_DOT?SBML_DOT__peg_._1850

2. ATP:6-deoxy-L-galactose 1-phosphotransferase, EC 2.7.1.52
   ATP + L-Fucose <=> ADP + H+ + L-Fucose 1-phosphate  (cytosol)
   Genes: 1624__SBML_DOT?SBML_DOT__peg_._1929

3. ATP:D-fructose 1-phosphotransferase, EC 2.7.1.3
   ATP + D-Fructose <=> ADP + H+ + D-fructose-1-phosphate  (cytosol)
   Genes: 1624__SBML_DOT?SBML_DOT__peg_._1426

4. ATP:D-fructose-1-phosphate 6-phosphotransferase, EC 2.7.1.56
   ATP + D-fructose-1-phosphate <=> ADP + H+ + D-fructose-1,6-bisphosphate  (cytosol)
   Genes: 1624__SBML_DOT?SBML_DOT__peg_._1929 or 1624__SBML_DOT?SBML_DOT__peg_._219

5. D-Fructose 1-phosphate D-glyceraldehyde-3-phosphate-lyase, EC 4.1.2.13
   D-fructose-1-phosphate <=> Glycerone-phosphate + D-Glyceraldehyde  (cytosol)
   Genes: 1624__SBML_DOT?SBML_DOT__peg_._1601 or 1624__SBML_DOT?SBML_DOT__peg_._250

6. L-Rhamnulose-1-phosphate lactaldehyde-lyase, EC 4.1.2.19
   L-Rhamnulose 1-phosphate <=> Glycerone-phosphate + L-Lactaldehyde  (cytosol)
   Genes: 1624__SBML_DOT?SBML_DOT__peg_._1758 or (1624__SBML_DOT?SBML_DOT__peg_._1366 or 1624__SBML_DOT?SBML_DOT__peg_._1705)

7. ATP:D-glyceraldehyde 3-phosphotransferase, EC 2.7.1.28
   ATP + D-Glyceraldehyde <=> ADP + H+ + Glyceraldehyde3-phosphate  (cytosol)
   Genes: 1624__SBML_DOT?SBML_DOT__peg_._1560

8. L-Rhamnose ketol-isomerase, EC 5.3.1.14
   L-Rhamnose <=> L-Rhamnulose  (cytosol)
   Genes: 1624__SBML_DOT?SBML_DOT__peg_._1757 or 1624__SBML_DOT?SBML_DOT__peg_._1757

9. ATP:L-rhamnulose 1-phosphotransferase, EC 2.7.1.5
   ATP + L-Rhamnulose <=> ADP + H+ + L-Rhamnulose 1-phosphate  (cytosol)
   Genes: 1624__SBML_DOT?SBML_DOT__peg_._1755

10. D-Mannose 6-phosphate 1,6-phosphomutase, EC 5.4.2.8
   D-mannose-6-phosphate <=> D-Mannose1-phosphate  (cytosol)
   Genes: 1624__SBML_DOT?SBML_DOT__peg_._1012

Genes: 1624__SBML_DOT?SBML_DOT__peg_._1560, 1624__SBML_DOT?SBML_DOT__peg_._1929, 1624__SBML_DOT?SBML_DOT__peg_._219, 1624__SBML_DOT?SBML_DOT__peg_._1755, 1624__SBML_DOT?SBML_DOT__peg_._1850, 1624__SBML_DOT?SBML_DOT__peg_._1426, 1624__SBML_DOT?SBML_DOT__peg_._1601, 1624__SBML_DOT?SBML_DOT__peg_._250, 1624__SBML_DOT?SBML_DOT__peg_._1757, 1624__SBML_DOT?SBML_DOT__peg_._1758, 1624__SBML_DOT?SBML_DOT__peg_._1366, 1624__SBML_DOT?SBML_DOT__peg_._1705, 1624__SBML_DOT?SBML_DOT__peg_._1012